Fatty acid oxidation in Homo sapiens (part 1 of 3)
Subsystem of model_modified (SysBioChalmers/EnzymeConstrained_humanModels), a genome-scale metabolic model of Homo sapiens. It holds 387 reactions and 57 genes.

- ocosatetraenoylcarnitine [cytosol] ⇌ ocosatetraenoylcarnitine [mitochondria]. Transport into the Mitochondria (Carnitine), encoded by SLC25A20.
- H2O + NAD+ + 2(S)-pristanal → 2 H+ + NADH + pristanic acid in the cytosol. Aldehyde Dehydrogenase (Pristanal, NAD), encoded by ALDH3A2. PMID 11591435, 8528251.
- ATP + CoA + pristanic acid → AMP + PPi + Pristanoyl Coenzyme A in the cytosol. Fatty-Acid- Coenzyme A Ligase (EC 6.2.1.3), encoded by SLC27A2. PMID 11591435.
- eicosanoylcarnitine [cytosol] ⇌ eicosanoylcarnitine [mitochondria]. Transport into the Mitochondria (Carnitine), encoded by SLC25A20.
- L-palmitoylcarnitine [cytosol] ⇌ L-palmitoylcarnitine [mitochondria]. C160 Transport into the Mitochondria, encoded by SLC25A20. PMID 14598172.
- palmitoleoyl-carnitine [cytosol] ⇌ palmitoleoyl-carnitine [mitochondria]. C161 Transport into the Mitochondria (EC 2.3.1.21), encoded by SLC25A20.
- stearoylcarnitine [cytosol] ⇌ stearoylcarnitine [mitochondria]. C180 Transport into the Mitochondria, encoded by SLC25A20. PMID 14598172.
- L-carnitine + oleoyl-CoA ⇌ CoA + octadecenoylcarnitine(5) in the cytosol. Transport of Octadecenoyl Coenzyme A into Mitochondrial Matrix (EC 2.3.1.21), encoded by CPT1A or CPT1C. PMID 1988962.
- octadecenoylcarnitine(5) [cytosol] ⇌ octadecenoylcarnitine(5) [mitochondria]. C181 Transport into the Mitochondria (EC 2.3.1.21), encoded by SLC25A20. PMID 14598172.
- CoA + octadecenoylcarnitine(5) ⇌ L-carnitine + oleoyl-CoA in the mitochondria. Transport of Octadecenoyl Coenzyme A into Mitochondrial Matrix (EC 2.3.1.21), encoded by CPT2. PMID 1528846, 1988962.
- CoA + hexadecenoylcarnitine(9) ⇌ (2E)-hexadecenoyl-CoA + L-carnitine in the mitochondria. C161 Transport into the Mitochondria (EC 2.3.1.21), encoded by CPT2.
- (2E)-hexadecenoyl-CoA + 4 CoA + 3 FAD + 4 H2O + 4 NAD+ → 4 acetyl-CoA + 3 FADH2 + 4 H+ + 4 NADH + octanoyl-CoA in the mitochondria. Beta Oxidation Fatty Acid (EC 4.2.1.74), encoded by ACADM or ACADS.
- CoA + 3-Oxo-Cis-8-Tetradecenoyl Coenzyme A ⇌ acetyl-CoA + Cis-6-Dodecenoyl Coenzyme A in the mitochondria. Acetyl Coenzyme A C-Acyltransferase (EC 2.3.1.16), encoded by HADHA or HADHB or ACAA2. PMID 10407780, 7775433.
- O2 + Cis-6-Dodecenoyl Coenzyme A → H2O2 + trans,cis-lauro-2,6-dienoyl-CoA in the mitochondria. Acyl Coenzyme A Oxidase (EC 1.3.3.6), encoded by ACOX1. PMID 11356164, 7775433.
- 3 CoA + 3 FAD + 3 H2O + 3 NAD+ + octanoyl-CoA → 4 acetyl-CoA + 3 FADH2 + 3 H+ + 3 NADH in the mitochondria. Beta Oxidation of Med/Long Chain Fatty Acid (EC 1.3.99.3), encoded by ACADM or ACADS. PMID 2565344, 3035565.
- NADP+ + octanoyl-CoA ⇌ (2E)-octenoyl-CoA + H+ + NADPH in the mitochondria. Trans-Oct-2-Enoyl Coenzyme A Reductase (EC 1.3.1.38), encoded by PECR or MECR. PMID 12654921.
- octanoyl-CoA + ubiquinone → (2E)-octenoyl-CoA + ubiquinol in the mitochondria. Acyl-CoA Oxidase (EC 1.3.3.6), encoded by ACOX3 or ACOX1. PMID 17603022, 1774065, 3597357, 6240978, 7876265.
- CoA + FAD + H2O + NAD+ + octanoyl-CoA → acetyl-CoA + FADH2 + H+ + hexanoyl-CoA + NADH in the mitochondria. Fatty Acid Beta Oxidation (C8->C6), Mitochondrial, encoded by ACADM and ECHS1 and HADH and ACAA2. PMID 20195903, 20490924.
- (2E)-hexenoyl-CoA + H+ + NADPH ⇌ hexanoyl-CoA + NADP+ in the mitochondria. Trans-Hex-2-Enoyl Coenzyme A Reductase (EC 1.3.1.38), encoded by PECR or MECR. PMID 12654921.
- hexanoyl-CoA + ubiquinone → (2E)-hexenoyl-CoA + ubiquinol in the mitochondria. Acyl-CoA Oxidase (EC 1.3.3.6), encoded by ACOX3 or ACOX1. PMID 17603022, 1774065, 3597357, 6240978, 7876265.
- (2E)-hexenoyl-CoA + CoA + H2O + NAD+ → acetyl-CoA + butyryl-CoA + H+ + NADH in the mitochondria. Fatty Acid Beta Oxidation (C6:1->C4:0), Mitochondrial, encoded by ECHS1 and HADH and ACAA2. PMID 20195903, 20490924.
- butyryl-CoA + CoA + FAD + H2O + NAD+ → 2 acetyl-CoA + FADH2 + H+ + NADH in the mitochondria. Fatty Acid Beta Oxidation (C4->C2), Mitochondrial, encoded by ACADS and ECHS1 and HADH and ACAA2. PMID 20195903, 20490924.
- CoA + FAD + H2O + hexanoyl-CoA + NAD+ → acetyl-CoA + butyryl-CoA + FADH2 + H+ + NADH in the mitochondria. Fatty Acid Beta Oxidation (C6->C4), Mitochondrial, encoded by ACADM and ECHS1 and HADH and ACAA2. PMID 20195903, 20490924.
- NADP+ + palmitoyl-CoA ⇌ (2E)-hexadecenoyl-CoA + H+ + NADPH in the mitochondria. Trans-Hexadec-2-Enoyl Coenzyme A Reductase (EC 1.3.1.38), encoded by PECR or MECR. PMID 12654921.
- (9E)-octadecenoylcarnitine + CoA ⇌ (2E)-octadecenoyl-CoA + L-carnitine in the mitochondria. Carnitine Transferase (EC 2.6.1.1), encoded by CPT2.
- (2E)-octadecenoyl-CoA + 5 CoA + 4 FAD + 5 H2O + 5 NAD+ → 5 acetyl-CoA + 4 FADH2 + 5 H+ + 5 NADH + octanoyl-CoA in the mitochondria. Beta Oxidation Fatty Acid (EC 4.2.1.74), encoded by ACADM or ACADS.
- CoA + Alpha-Linolenyl Carnitine ⇌ L-carnitine + linolenoyl-CoA in the mitochondria. Carnitine Transferase, encoded by CPT2.
- CoA + R Total 2 Carnitine ⇌ L-carnitine + R Total 2 Coenzyme A in the mitochondria. R Group Transport into the Mitochondria (EC 1.7.14.1), encoded by CPT2. PMID 11274214, 1528846, 1988962.
- CoA + R Total 3 Carnitine ⇌ L-carnitine + R Total 3 Coenzyme A in the mitochondria. R Group Transport into the Mitochondria (EC 5.1.3.1), encoded by CPT2. PMID 11274214, 1528846, 1988962.
- CoA + R Total Carnitine ⇌ L-carnitine + R Total Coenzyme A in the mitochondria. R Group Transport into the Mitochondria, encoded by CPT2. PMID 11274214, 1528846, 1988962.
- CoA + (9Z,12Z,15Z,18Z,21Z)-tetracosapentaenoylcarnitine ⇌ L-carnitine + (9Z,12Z,15Z,18Z,21Z)-tetracosapentaenoyl-CoA in the mitochondria. Carnitine Transferase, encoded by CPT2.
- CoA + (6Z,9Z,12Z,15Z,18Z)-tetracosapentaenoylcarnitine ⇌ L-carnitine + (6Z,9Z,12Z,15Z,18Z)-tetracosapentaenoyl-CoA in the mitochondria. Carnitine Transferase, encoded by CPT2.
- CoA + (9Z,12Z,15Z,18Z)-tetracosatetraenoylcarnitine ⇌ L-carnitine + (9Z,12Z,15Z,18Z)-tetracosatetraenoyl-CoA in the mitochondria. Carnitine Transferase (EC 3.6.1.15), encoded by CPT2.
- CoA + tetradecenoylcarnitine(5) ⇌ L-carnitine + myristoyl-CoA in the mitochondria. Carnitine Transferase, encoded by CPT2.
- CoA + 11-Octadecenoyl Carnitine ⇌ L-carnitine + 11-Octadecenoyl Coenzyme A in the mitochondria. Transport of 11-Octadecenoyl Carnitine into the Mitochondrial Matrix, encoded by CPT2.
- 5 CoA + 4 FAD + 5 H2O + 5 NAD+ + 11-Octadecenoyl Coenzyme A → 5 acetyl-CoA + 4 FADH2 + 5 H+ + 5 NADH + octanoyl-CoA in the mitochondria. Beta Oxidation Fatty Acid (EC 4.2.1.74), encoded by ACADM or ACADS.
- CoA + FAD + H2O + NAD+ + 11-Octadecenoyl Coenzyme A → acetyl-CoA + FADH2 + H+ + NADH + palmitoleoyl-CoA in the mitochondria. Fatty Acid Beta Oxidation (C18:1->C16:1), Mitochondrial, encoded by ACADVL and HADHA and HADHB. PMID 20195903, 20490924.
- 4 CoA + 3 FAD + 4 H2O + 4 NAD+ + palmitoleoyl-CoA → 4 acetyl-CoA + 3 FADH2 + 4 H+ + 4 NADH + octanoyl-CoA in the mitochondria. Beta Oxidation Fatty Acid (EC 4.2.1.74), encoded by ACADM or ACADS.
- CoA + FAD + H2O + NAD+ + palmitoleoyl-CoA → acetyl-CoA + FADH2 + H+ + NADH + 7-Tetradecenoyl Coenzyme A in the mitochondria. Fatty Acid Beta Oxidation (C16:1->C14:1), Mitochondrial, encoded by ACADVL and HADHA and HADHB. PMID 20195903, 20490924.
- CoA + FAD + H2O + NAD+ + 7-Tetradecenoyl Coenzyme A → acetyl-CoA + FADH2 + H+ + NADH + 5-Dodecenoyl Coenzyme A in the mitochondria. Fatty Acid Beta Oxidation (C14:1->C12:1), Mitochondrial, encoded by ACADVL and HADHA and HADHB. PMID 20195903, 20490924.
- CoA + FAD + H2O + NAD+ + 5-Dodecenoyl Coenzyme A → acetyl-CoA + FADH2 + H+ + NADH + trans-3-decenoyl-CoA in the mitochondria. Fatty Acid Beta Oxidation (C12:1->C10:1), Mitochondrial, encoded by ACADM and ECHS1 and HADH and ACAA2. PMID 20195903, 20490924.
- FAD + H2O + 7-Tetradecenoyl Coenzyme A → FADH2 + 3-Hydroxy Tetradecenoyl-7 Coenzyme A in the mitochondria. Fatty Acid Beta Oxidation (C14:1->C14:1Oh), Mitochondrial, encoded by ACADVL and HADHA. PMID 21281499.
- 3-Hydroxy Tetradecenoyl-7 Coenzyme A [mitochondria] ⇌ 3-Hydroxy Tetradecenoyl-7 Coenzyme A [cytosol]. Transport of 3-Hydroxytetradecenoyl Coenzyme A from Mitochondria into Cytosol, encoded by DBI. PMID 20511713, 11859412, 16908521, 8001684.
- L-carnitine + 3-Hydroxy Tetradecenoyl-7 Coenzyme A ⇌ CoA + 3-Hydroxy Tetradecenoyl-7-Carnitine in the cytosol. Production of 3-Hydroxytetradecenoyl Carnitine, encoded by CPT1A or CPT1C. PMID 21281499.
- FAD + H2O + palmitoleoyl-CoA → FADH2 + 3-Hydroxyhexadecenoyl Coenzyme A in the mitochondria. Production of 3-Hydroxyhexadecenoylcoa, encoded by ACADVL and HADHA. PMID 9510849.
- 3-Hydroxyhexadecenoyl Coenzyme A [mitochondria] ⇌ 3-Hydroxyhexadecenoyl Coenzyme A [cytosol]. Transport of 3-Hydroxyhexadecenoylcoa from Mitochondria into the Cytosol, encoded by DBI. PMID 20511713, 11859412, 16908521, 8001684.
- L-carnitine + 3-Hydroxyhexadecenoyl Coenzyme A ⇌ CoA + 3-Hydroxyhexadecenoylcarnitine in the cytosol. Production of 3-Hydroxyhexadecenoylcarnitine, encoded by CPT1A or CPT1C.
- 6 CoA + 6 FAD + 6 H2O + myristoyl-CoA + 6 NAD+ → 7 acetyl-CoA + 6 FADH2 + 6 H+ + 6 NADH in the mitochondria. Beta Oxidation of Long Chain Fatty Acid (EC 1.3.99.3), encoded by ACADM or ACADS. PMID 2565344.
- myristoyl-CoA + NADP+ ⇌ (2E)-tetradecenoyl-CoA + H+ + NADPH in the mitochondria. Trans-Tetradec-2-Enoyl Coenzyme A Reductase (EC 1.3.1.38), encoded by PECR or MECR. PMID 12654921.
- myristoyl-CoA + ubiquinone → (2E)-tetradecenoyl-CoA + ubiquinol in the mitochondria. Acyl-CoA Oxidase (EC 1.3.3.6), encoded by ACOX3 or ACOX1. PMID 17603022, 1774065, 3597357, 6240978, 7876265.
- CoA + FAD + H2O + myristoyl-CoA + NAD+ → acetyl-CoA + FADH2 + H+ + lauroyl-CoA + NADH in the mitochondria. Fatty Acid Beta Oxidation (C14->C12), Mitochondrial, encoded by ACADVL and HADHA and HADHB. PMID 20195903, 20490924.
- lauroyl-CoA + NADP+ ⇌ (2E)-dodecenoyl-CoA + H+ + NADPH in the mitochondria. Trans-Dodec-2-Enoyl Coenzyme A Reductase (EC 1.3.1.38), encoded by PECR or MECR. PMID 12654921.
- lauroyl-CoA + ubiquinone → (2E)-dodecenoyl-CoA + ubiquinol in the mitochondria. Acyl-CoA Oxidase (EC 1.3.3.6), encoded by ACOX3 or ACOX1. PMID 17603022, 1774065, 3597357, 6240978, 7876265.
- CoA + FAD + H2O + lauroyl-CoA + NAD+ → acetyl-CoA + decanoyl-CoA + FADH2 + H+ + NADH in the mitochondria. Fatty Acid Beta Oxidation (C12->C10), Mitochondrial, encoded by ACADM and ECHS1 and HADH and ACAA2. PMID 20195903, 20490924.
- decanoyl-CoA + NADP+ ⇌ (2E)-decenoyl-CoA + H+ + NADPH in the mitochondria. Trans-Dec-2-Enoyl Coenzyme A Reductase (EC 1.3.1.38), encoded by PECR or MECR. PMID 12654921.
- (2E)-decenoyl-CoA + CoA + H2O + NAD+ → acetyl-CoA + H+ + NADH + octanoyl-CoA in the mitochondria. Fatty Acid Beta Oxidation (C10:1->C8), Mitochondrial, encoded by ECHS1 and HADH and ACAA2. PMID 20195903, 20490924.
- decanoyl-CoA + ubiquinone → (2E)-decenoyl-CoA + ubiquinol in the mitochondria. Acyl-CoA Oxidase (EC 1.3.3.6), encoded by ACOX3 or ACOX1. PMID 17603022, 1774065, 3597357, 6240978, 7876265.
- decanoyl-CoA + FAD + H2O → (S)-hydroxydecanoyl-CoA + FADH2 in the mitochondria. Fatty Acid Beta Oxidation (C10->Ohc10), Mitochondrial, encoded by ACADM and ECHS1. PMID 1730577, 1912723, 7318031.
- (S)-hydroxydecanoyl-CoA [mitochondria] ⇌ (S)-hydroxydecanoyl-CoA [cytosol]. Transport of (S)-3-Hydroxydecanoyl Coenzyme A from Mitochondria into the Cytosol, encoded by DBI. PMID 20511713, 11859412, 16908521, 8001684.
- L-carnitine + (S)-hydroxydecanoyl-CoA ⇌ CoA + 3-Hydroxydecanoylcarnitine in the cytosol. Production of 3-Ohdecanoylcarnitinec, encoded by CPT1A or CPT1C.
- CoA + decanoyl-CoA + FAD + H2O + NAD+ → acetyl-CoA + FADH2 + H+ + NADH + octanoyl-CoA in the mitochondria. Fatty Acid Beta Oxidation (C10->C8), Mitochondrial, encoded by ACADM and ECHS1 and HADH and ACAA2. PMID 20195903, 20490924.
- FAD + H2O + lauroyl-CoA → (S)-3-hydroxydodecanoyl-CoA + FADH2 in the mitochondria. Fatty Acid Beta Oxidation (C12->Ohc12), Mitochondrial, encoded by ACADM and ECHS1. PMID 1730577.
- (S)-3-hydroxydodecanoyl-CoA [mitochondria] ⇌ (S)-3-hydroxydodecanoyl-CoA [cytosol]. Transport of (S)-3-Hydroxydodecanoyl Coenzyme A from Mitochondria into the Cytosol, encoded by DBI. PMID 20511713, 11859412, 16908521, 8001684.
- L-carnitine + (S)-3-hydroxydodecanoyl-CoA ⇌ CoA + 3-Hydroxydodecanoylcarnitine in the cytosol. Production of 3-Ohdodecanoylcarnitinec, encoded by CPT1A or CPT1C.
- FAD + H2O + myristoyl-CoA → (S)-3-hydroxytetradecanoyl-CoA + FADH2 in the mitochondria. Fatty Acid Beta Oxidation (C14->C14Oh), Mitochondrial, encoded by ACADVL and HADHA. PMID 11427448.
- (S)-3-hydroxytetradecanoyl-CoA [mitochondria] ⇌ (S)-3-hydroxytetradecanoyl-CoA [cytosol]. Transport of (S)-3-Hydroxytetradecanoyl Coenzyme A from Mitochondria into the Cytosol, encoded by DBI. PMID 20511713, 11859412, 16908521, 8001684.
- L-carnitine + (S)-3-hydroxytetradecanoyl-CoA ⇌ CoA + 3-Hydroxy-Tetradecanoyl Carnitine in the cytosol. Production of 3-Hydroxytetradecanoylcarnitine, encoded by CPT1A or CPT1C.
- 5 CoA + 2 FAD + 5 H2O + linolenoyl-CoA + 5 NAD+ → 5 acetyl-CoA + 2 FADH2 + 5 H+ + 5 NADH + octanoyl-CoA in the mitochondria. Beta Oxidation of Fatty Acid (EC 4.2.1.74), encoded by ACADM or ACADS.
- CoA + FAD + H2O + linolenoyl-CoA + NAD+ → acetyl-CoA + FADH2 + H+ + NADH + 7,10,13-Hexadecatrienoyl Coenzyme A in the mitochondria. Fatty Acid Beta Oxidation (C18:3->C16:3), Mitochondrial, encoded by ACADVL and HADHA and HADHB. PMID 20195903, 20490924.
- CoA + FAD + H2O + NAD+ + 7,10,13-Hexadecatrienoyl Coenzyme A → acetyl-CoA + FADH2 + H+ + NADH + 5,8,11-Tetradecatrienoyl Coenzyme A in the mitochondria. Fatty Acid Beta Oxidation (C16:3->C14:3), Mitochondrial, encoded by ACADVL and HADHA and HADHB. PMID 20195903, 20490924.
- CoA + FAD + H2O + NAD+ + 5,8,11-Tetradecatrienoyl Coenzyme A → acetyl-CoA + FADH2 + H+ + NADH + 3,6,9-Dodecatrienoyl Coenzyme A in the mitochondria. Fatty Acid Beta Oxidation (C14:3->C12:3), Mitochondrial, encoded by ACADVL and HADHA and HADHB. PMID 20195903, 20490924.
- 3,6,9-Dodecatrienoyl Coenzyme A → 2,6,9-Dodecatrienoyl Coenzyme A in the mitochondria. Isomerization (C12:3), Mitochondrial, encoded by ECI1.
- CoA + H2O + NAD+ + 2,6,9-Dodecatrienoyl Coenzyme A → acetyl-CoA + H+ + NADH + 4,7-Decadienoyl Coenzyme A in the mitochondria. Fatty Acid Beta Oxidation (C12:3->C10:2), Mitochondrial, encoded by ECHS1 and HADH and ACAA2. PMID 20195903, 20490924.
- FAD + 4,7-Decadienoyl Coenzyme A → FADH2 + 2,4,7-Decatrienoyl Coenzyme A in the mitochondria. Fatty Acid Beta Oxidation (C10:2->C10:3), Mitochondrial, encoded by ACADM. PMID 15337167.
- H+ + NADPH + 2,4,7-Decatrienoyl Coenzyme A → NADP+ + 3,7-Decadienoyl Coenzyme A in the mitochondria. Fatty Acid Beta Oxidation (C10:3->C10:2), Mitochondrial, encoded by DECR1. PMID 7818482.
- 3,7-Decadienoyl Coenzyme A → 2,7-Decadienoyl Coenzyme A in the mitochondria. Isomerization (C10:2), Mitochondrial, encoded by ECI1.
- CoA + H2O + NAD+ + 2,7-Decadienoyl Coenzyme A → acetyl-CoA + H+ + NADH + 5-Octenoyl Coenzyme A in the mitochondria. Fatty Acid Beta Oxidation (C10:2->C8:1), Mitochondrial, encoded by ECHS1 and HADH and ACAA2. PMID 20195903, 20490924.
- CoA + FAD + H2O + NAD+ + 5-Octenoyl Coenzyme A → acetyl-CoA + FADH2 + H+ + NADH + 3-Hexenoyl Coenzyme A in the mitochondria. Fatty Acid Beta Oxidation (C8:1->C6:1), Mitochondrial, encoded by ACADM and ECHS1 and HADH and ACAA2. PMID 20195903, 20490924.
- 3-Hexenoyl Coenzyme A → (2E)-hexenoyl-CoA in the mitochondria. Isomerization (C6:1), Mitochondrial, encoded by ECI1.
- H2O + 7,10,13-Hexadecatrienoyl Coenzyme A → CoA + H+ + (Z,Z,Z)-7,10,13-Hexadecatrienoic Acid in the mitochondria. Hydrolysis of 7, 10, 13-Hexadecatrienoylcoa to 7, 10, 13-Hexadecatrienoic Acid (EC 3.1.2.2), encoded by ACOT7 or ACOT8 or ACOT13 or ACOT2. PMID 11755680.
- 5 CoA + 4 FAD + 5 H2O + 5 NAD+ + oleoyl-CoA → 5 acetyl-CoA + 4 FADH2 + 5 H+ + 5 NADH + octanoyl-CoA in the mitochondria. Beta Oxidation Fatty Acid (EC 4.2.1.74), encoded by ACADM or ACADS.
- arachidonyl-carnitine [cytosol] ⇌ arachidonyl-carnitine [mitochondria]. Arachidonic Acid Transport into the Mitochondria, encoded by SLC25A20. PMID 14598172.
- (7Z,10Z,13Z,16Z,19Z)-docosapentaenoylcarnitine [cytosol] ⇌ (7Z,10Z,13Z,16Z,19Z)-docosapentaenoylcarnitine [mitochondria]. Transport into the Mitochondria (Carnitine), encoded by SLC25A20.
- (4Z,7Z,10Z,13Z,16Z)-docosapentaenoylcarnitine [cytosol] ⇌ (4Z,7Z,10Z,13Z,16Z)-docosapentaenoylcarnitine [mitochondria]. Transport into the Mitochondria (Carnitine) (EC 3.5.4.12), encoded by SLC25A20.
- eicosatrienoylcarnitine [cytosol] ⇌ eicosatrienoylcarnitine [mitochondria]. Transport into the Mitochondria (Carnitine), encoded by SLC25A20.
- (8Z,11Z,14Z,17Z)-eicosatetraenoylcarnitine [cytosol] ⇌ (8Z,11Z,14Z,17Z)-eicosatetraenoylcarnitine [mitochondria]. Transport of 8Z,11Z,14Z,17Z-Eicosatetraenoylcarnitine, Mitochondrial, encoded by SLC25A20.
- ATP + CoA + elaidate ⇌ (2E)-octadecenoyl-CoA + AMP + PPi in the cytosol. Fatty-Acid- Coenzyme A Ligase (EC 6.2.1.3), encoded by ACSL1. PMID 15292367.
- (2E)-octadecenoyl-CoA + L-carnitine ⇌ (9E)-octadecenoylcarnitine + CoA in the cytosol. Carnitine O-Palmitoyltransferase (EC 2.3.1.21), encoded by CPT1A or CPT1C.
- (9E)-octadecenoylcarnitine [cytosol] ⇌ (9E)-octadecenoylcarnitine [mitochondria]. Transport of (9E)-Octadecenoylcarnitine, Mitochondrial (EC 2.3.1.21), encoded by SLC25A20.
- ATP + CoA + Phytanate ⇌ AMP + phytanoyl-CoA + PPi in the cytosol. Fatty-Acid- Coenzyme A Ligase (EC 6.2.1.3), encoded by SLC27A2.
- 7 CoA + 7 FAD + 7 H2O + heptadecanoyl-CoA + 7 NAD+ → 7 acetyl-CoA + 7 FADH2 + 7 H+ + 7 NADH + propanoyl-CoA in the mitochondria. Beta Oxidation of Long Chain Fatty Acid (Odd Chain) (EC 1.3.99.3), encoded by ACADM. PMID 2565344.
- 5 CoA + 3 FAD + 5 H2O + linoleoyl-CoA + 5 NAD+ → 5 acetyl-CoA + 3 FADH2 + 5 H+ + 5 NADH + octanoyl-CoA in the mitochondria. Beta Oxidation of Fatty Acid (EC 4.2.1.74), encoded by ACADM or ACADS.
- (6Z,9Z)-octadecadienoyl-CoA + 5 CoA + 3 FAD + 5 H2O + 5 NAD+ → 5 acetyl-CoA + 3 FADH2 + 5 H+ + 5 NADH + octanoyl-CoA in the mitochondria. Beta Oxidation of Fatty Acid (EC 4.2.1.74), encoded by ACADM or ACADS.
- CoA + eicosanoyl-CoA + FAD + H2O + NAD+ → acetyl-CoA + FADH2 + H+ + NADH + stearoyl-CoA in the mitochondria. Beta Oxidation of Long Chain Fatty Acid (EC 4.2.1.74), encoded by ACADM or ACADS.
- CoA + FAD + H2O + NAD+ + stearoyl-CoA → acetyl-CoA + FADH2 + H+ + NADH + palmitoyl-CoA in the mitochondria. Beta Oxidation of Long Chain Fatty Acid (EC 1.3.99.3), encoded by ACADM or ACADS. PMID 2565344, 3035565.
- 7 CoA + 7 FAD + 7 H2O + 7 NAD+ + palmitoyl-CoA → 8 acetyl-CoA + 7 FADH2 + 7 H+ + 7 NADH in the mitochondria. Beta Oxidation of Long Chain Fatty Acid (EC 1.3.99.3), encoded by ACADM or ACADS. PMID 2565344, 3035565.
- 4 CoA + 4 FAD + 4 H2O + 4 NAD+ + palmitoyl-CoA → 4 acetyl-CoA + 4 FADH2 + 4 H+ + 4 NADH + octanoyl-CoA in the mitochondria. Beta Oxidation of Long Chain Fatty Acid (EC 4.2.1.74), encoded by ACADM or ACADS.
- palmitoyl-CoA + ubiquinone → (2E)-hexadecenoyl-CoA + ubiquinol in the mitochondria. Palmitoyl Coenzyme A:Oxygen 2-Oxidoreductase (EC 1.3.99.3), encoded by ACADVL or ACOX3 or ACADM or ACOX1. PMID 17603022, 1774065, 3597357, 6240978, 7876265.
- CoA + FAD + H2O + NAD+ + palmitoyl-CoA → acetyl-CoA + FADH2 + H+ + myristoyl-CoA + NADH in the mitochondria. Fatty Acid Beta Oxidation (C16->C14), Mitochondrial, encoded by ACADVL and HADHA and HADHB. PMID 20195903, 20490924.
- FAD + H2O + palmitoyl-CoA → FADH2 + 3-Hydroxyhexadecanoyl Coenzyme A in the mitochondria. Fatty Acid Beta Oxidation (C16->C16Oh), Mitochondrial, encoded by ACADVL and HADHA. PMID 9510849.
- 3-Hydroxyhexadecanoyl Coenzyme A [mitochondria] ⇌ 3-Hydroxyhexadecanoyl Coenzyme A [cytosol]. Transport of 3-Hydroxyhexadecanoylcoa from Mitochondria into the Cytosol, encoded by DBI. PMID 20511713, 11859412, 16908521, 8001684.
- L-carnitine + 3-Hydroxyhexadecanoyl Coenzyme A ⇌ CoA + 3-Hydroxyhexadecanoylcarnitine in the cytosol. Production of 3-Hydroxyhexadecanoylcarnitinec, encoded by CPT1A or CPT1C.
- FAD + H2O + stearoyl-CoA → FADH2 + (S)-3-Hydroxyoctadecanoyl Coenzyme A in the mitochondria. Fatty Acid Beta Oxidation (C18->C18Oh), Mitochondrial, encoded by ACADVL and HADHA. PMID 11751554.
- (S)-3-Hydroxyoctadecanoyl Coenzyme A [mitochondria] ⇌ (S)-3-Hydroxyoctadecanoyl Coenzyme A [cytosol]. Transport of (S)-3-Hydroxyoctadecanoyl Coenzyme A from Mitochondria into the Cytosol, encoded by DBI. PMID 20511713, 11859412, 16908521, 8001684.
- L-carnitine + (S)-3-Hydroxyoctadecanoyl Coenzyme A ⇌ CoA + 3-Hydroxyoctadecanoyl Carnitine in the cytosol. Production of 3-Hydroxyoctadecanoylcarnitine, encoded by CPT1A or CPT1C. PMID 7977144.
- CoA + dihomo-gamma-linolenoyl-CoA + FAD + H2O + NAD+ → acetyl-CoA + FADH2 + gamma-linolenoyl-CoA + H+ + NADH in the mitochondria. Beta Oxidation of Fatty Acid (EC 4.2.1.74), encoded by ACADM or ACADS.
- 5 CoA + gamma-linolenoyl-CoA + 5 H2O + 5 NAD+ + 2 O2 → 5 acetyl-CoA + 5 H+ + 2 H2O2 + 5 NADH + octanoyl-CoA in the mitochondria. Beta Oxidation of Fatty Acid (EC 4.2.1.74), encoded by ACADM or ACADS.
- CoA + FAD + gamma-linolenoyl-CoA + H2O + NAD+ → acetyl-CoA + FADH2 + H+ + NADH + 4,7,10-Hexadecatrienoyl Coenzyme A in the mitochondria. Fatty Acid Beta Oxidation (C18:3->C16:3), Mitochondrial, encoded by ACADVL and HADHA and HADHB. PMID 20195903, 20490924.
- FAD + 4,7,10-Hexadecatrienoyl Coenzyme A → FADH2 + 2,4,7,10-Hexadecatetraenoyl Coenzyme A in the mitochondria. Fatty Acid Beta Oxidation (C16:3->C16:4), Mitochondrial, encoded by ACADVL.
- H+ + NADPH + 2,4,7,10-Hexadecatetraenoyl Coenzyme A → NADP+ + 3,7,10-Hexadecatrienoyl Coenzyme A in the mitochondria. Fatty Acid Beta Oxidation (C16:4->C16:3), Mitochondrial, encoded by DECR1. PMID 7818482.
- 3,7,10-Hexadecatrienoyl Coenzyme A → 2,7,10-Hexadecatrienoyl Coenzyme A in the mitochondria. Isomerization (C16:3), Mitochondrial, encoded by ECI1.
- CoA + H2O + NAD+ + 2,7,10-Hexadecatrienoyl Coenzyme A → acetyl-CoA + H+ + NADH + 5,8-Tetradecadienoyl Coenzyme A in the mitochondria. Fatty Acid Beta Oxidation (C16:3->C14:2), Mitochondrial, encoded by HADHA and HADHB. PMID 20195903, 20490924.
- CoA + FAD + H2O + NAD+ + 5,8-Tetradecadienoyl Coenzyme A → acetyl-CoA + FADH2 + H+ + NADH + 3,6-Dodecadienoyl Coenzyme A in the mitochondria. Fatty Acid Beta Oxidation (C14:2->C12:2), Mitochondrial, encoded by ACADVL and HADHA and HADHB. PMID 20195903, 20490924.
- 3,6-Dodecadienoyl Coenzyme A → 2,6-Dodecadienoyl Coenzyme A in the mitochondria. Isomerization (C12:2), Mitochondrial, encoded by ECI1.
- CoA + H2O + NAD+ + 2,6-Dodecadienoyl Coenzyme A → 4-cis-decenoyl-CoA + acetyl-CoA + H+ + NADH in the mitochondria. Fatty Acid Beta Oxidation (C12:2->C10:1), Mitochondrial, encoded by ECHS1 and HADH and ACAA2. PMID 20195903, 20490924.
- 4-cis-decenoyl-CoA + O2 → 2-trans-4-cis-decadienoyl-CoA + H2O2 in the mitochondria. Acyl Coenzyme A Oxidase (EC 1.3.3.6), encoded by ACOX1. PMID 11356164, 7775433.
- 2-trans-4-cis-decadienoyl-CoA + H+ + NADPH → NADP+ + trans-3-decenoyl-CoA in the mitochondria. Reduction (C10:2->C10:1), Mitochondrial, encoded by DECR1. PMID 7818482.
- (8Z,11Z,14Z,17Z)-eicosatetraenoyl-CoA + CoA + FAD + H2O + NAD+ → (6Z,9Z,12Z,15Z)-octadecatetraenoyl-CoA + acetyl-CoA + FADH2 + H+ + NADH in the mitochondria. Beta Oxidation Fatty Acid (EC 4.2.1.74), encoded by ACADM or ACADS.
- (6Z,9Z,12Z,15Z)-octadecatetraenoyl-CoA + 5 CoA + FAD + 5 H2O + 5 NAD+ → 5 acetyl-CoA + FADH2 + 5 H+ + 5 NADH + octanoyl-CoA in the mitochondria. Beta Oxidation of Fatty Acid (EC 4.2.1.74), encoded by ACADM or ACADS.
- (6Z,9Z,12Z,15Z)-octadecatetraenoyl-CoA + CoA + FAD + H2O + NAD+ → acetyl-CoA + FADH2 + H+ + NADH + 4,7,10,13-Hexadecatetraenoyl Coenzyme A in the mitochondria. Fatty Acid Beta Oxidation (C18:4->C16:4), Mitochondrial, encoded by ACADVL and HADHA and HADHB. PMID 20195903, 20490924.
- FAD + 4,7,10,13-Hexadecatetraenoyl Coenzyme A → FADH2 + 2,4,7,10,13-Hexadecapentaenoyl Coenzyme A in the mitochondria. Fatty Acid Beta Oxidation (C16:4->C16:5), Mitochondrial, encoded by ACADVL.
- H+ + NADPH + 2,4,7,10,13-Hexadecapentaenoyl Coenzyme A → NADP+ + 3,7,10,13-Hexadecatetraenoyl Coenzyme A in the mitochondria. Fatty Acid Beta Oxidation (C16:5->C16:4), Mitochondrial, encoded by DECR1. PMID 7818482.
- 3,7,10,13-Hexadecatetraenoyl Coenzyme A → 2,7,10,13-Hexadecatetraenoyl Coenzyme A in the mitochondria. Isomerization (C16:4), Mitochondrial, encoded by ECI1.
- CoA + H2O + NAD+ + 2,7,10,13-Hexadecatetraenoyl Coenzyme A → acetyl-CoA + H+ + NADH + 5,8,11-Tetradecatrienoyl Coenzyme A in the mitochondria. Fatty Acid Beta Oxidation (C16:4->C14:3), Mitochondrial, encoded by HADHA and HADHB. PMID 20195903, 20490924.
- (7Z,10Z,13Z,16Z)-docosatetraenoyl-CoA + CoA + FAD + H2O + NAD+ → acetyl-CoA + arachidonyl-CoA + FADH2 + H+ + NADH in the mitochondria. Beta Oxidation of Long Chain Fatty Acid (EC 4.2.1.74), encoded by ACADM or ACADS.
- arachidonyl-CoA + 9 CoA + 5 FAD + 9 H2O + 9 NAD+ → 10 acetyl-CoA + 5 FADH2 + 9 H+ + 9 NADH in the mitochondria. Beta Oxidation of Long Chain Fatty Acid (EC 1.3.99.3), encoded by ACADM or ACADS. PMID 2565344, 3035565.
- (4Z,7Z,10Z,13Z,16Z)-docosapentaenoyl-CoA + CoA + H2O + NAD+ + O2 → (5Z,8Z,11Z,14Z,17Z)-eicosapentaenoyl-CoA + acetyl-CoA + H+ + H2O2 + NADH in the mitochondria. Beta Oxidation of Long Chain Fatty Acid (EC 4.2.1.74), encoded by ACADM or ACADS.
- (5Z,8Z,11Z,14Z,17Z)-eicosapentaenoyl-CoA + CoA + H2O + NAD+ → (6Z,9Z,12Z,15Z)-octadecatetraenoyl-CoA + acetyl-CoA + H+ + NADH in the mitochondria. Beta Oxidation of Fatty Acid (EC 4.2.1.74), encoded by ACADM or ACADS.
- (4Z,7Z,10Z,13Z,16Z,19Z)-docosahexaenoyl-CoA + CoA + H2O + NAD+ → (5Z,8Z,11Z,14Z,17Z)-eicosapentaenoyl-CoA + acetyl-CoA + H+ + NADH in the mitochondria. Beta Oxidation of Long Chain Fatty Acid (EC 4.2.1.74), encoded by ACADM or ACADS. PMID 2565344, 3035565.
- (15Z)-tetracosenoyl-CoA + 3 CoA + 3 H2O + 3 NAD+ + 3 O2 → 3 acetyl-CoA + 3 H+ + 3 H2O2 + 3 NADH + oleoyl-CoA in the peroxisome. Beta Oxidation of Long Chain Fatty Acid (EC 4.2.1.74), encoded by (ACAA1 and HSD17B4 and ACOX1) or (ACAA1 and EHHADH and ACOX1).
- 3-oxo-all-cis-6,9,12,15,18-tetracosapentaenoyl-CoA + CoA + 2 H+ ⇌ acetyl-CoA + (7Z,10Z,13Z,16Z)-docosatetraenoyl-CoA in the peroxisome. Acetyl Coenzyme A C-Acyltransferase (EC 2.3.1.16), encoded by ACAA1. PMID 11734209.
- CoA + H2O + NAD+ + O2 + (7Z,10Z,13Z,16Z)-docosatetraenoyl-CoA → acetyl-CoA + arachidonyl-CoA + H+ + H2O2 + NADH in the peroxisome. Beta Oxidation of Long Chain Fatty Acid (EC 4.2.1.74), encoded by (ACAA1 and HSD17B4 and ACOX1) or (ACAA1 and EHHADH and ACOX1).